Model Exported from COBRA Toolbox (hongzhonglu/yeast_GEM_multi_omics_analysis): Transport [c, gm]
Organism: Saccharomyces cerevisiae S288C
6 reactions.

1. H2O transport, cytoplasm-Golgi membrane
   H2O (s_0803) ⇌ H2O (s_2994)  (cytoplasm)

2. phosphate transport, cytoplasm-Golgi membrane
   phosphate (s_1322) ⇌ phosphate (s_2995)  (cytoplasm)

3. H+ transport, cytoplasm-Golgi membrane
   H+ (s_0794) ⇌ H+ (s_3146)  (cytoplasm)

4. carbon dioxide transport, cytoplasm-Golgi membrane
   CO2 (s_0456) ⇌ CO2 (s_3147)  (cytoplasm)

5. ATP transport, cytoplasm-Golgi membrane
   ATP (s_0434) ⇌ ATP (s_3359)  (cytoplasm)

6. ADP transport, cytoplasm-Golgi membrane
   ADP (s_0394) ⇌ ADP (s_3360)  (cytoplasm)